AGORA2 Streptococcus agalactiae LADL 05 108a: Inositol phosphate metabolism
Organism: Streptococcus agalactiae LADL 05 108a
6 reactions and 5 genes.

- ATP + myo-inositol 1,3,4,6-tetrakisphosphate(8-) => ADP + proton + myo-inositol 1,3,4,5,6-pentakisphosphate(10-) in the cytosol. ATP:1D-Myo-Inositol-1, 3, 4, 6-Tetrakisphosphate 5-Phosphotransferase (EC 2.7.1.140), encoded by QZ37_RS08130 or WP_000604236.1.
- Water + myo-inositol hexakisphosphate(12-) <=> myo-inositol 1,3,4,5,6-pentakisphosphate(10-) + hydrogenphosphate in the cytosol. myo-Inositol-hexakisphosphate 6-phosphohydrolase, encoded by QZ37_RS02770.
- Water + 1D-myo-inositol 1-phosphate(2-) => myo-inositol + hydrogenphosphate in the cytosol. Myo-Inositol 1-Phosphatase (EC 3.1.3.25), encoded by QZ37_RS04345.
- Water + 1D-myo-inositol 3-phosphate(2-) => myo-inositol + hydrogenphosphate in the cytosol. Myo-Inositol 3-Phosphatase (EC 3.1.3.25), encoded by QZ37_RS04345.
- Water + 1D-myo-inositol 4-phosphate(2-) => myo-inositol + hydrogenphosphate in the cytosol. Myo-Inositol 4-Phosphatase (EC 3.1.3.25), encoded by QZ37_RS04345.
- ATP + 1-phosphatidyl-1D-myo-inositol 4-phosphate(3-) <=> ADP + proton + phosphatidylinositol 4,5-bisphosphate in the cytosol. ATP:1-phosphatidyl-1D-myo-inositol-4-phosphate 5-phosphotransferase, encoded by WP_001127192.1.

Genes: QZ37_RS08130, WP_000604236.1, QZ37_RS04345, QZ37_RS02770, WP_001127192.1